A KEGG organism pathway
Organism: Geobacillus zalihae (Prokaryotes > Bacteria > Bacilli > Geobacillus) (part 4 of 8)
Derived from the reference map by orthology, which does not show that the pathway is active here.

## Reaction sequence 48
3. [Dihydrolipoyllysine-residue acetyltransferase] S-acetyldihydrolipoyllysine => Acetyl-CoA + Enzyme N6-(dihydrolipoyl)lysine. Acetyl-CoA + Enzyme N6-(dihydrolipoyl)lysine <=> CoA + [Dihydrolipoyllysine-residue acetyltransferase] S-acetyldihydrolipoyllysine (R02569, EC 2.3.1.12). Catalysed by pyruvate dehydrogenase E2 component (dihydrolipoyllysine-residue acetyltransferase): IC807_00960, IC807_02755, IC807_12195, IC807_17190.
  Alternative to steps 1-3: Pyruvate <=> Acetyl-CoA. Pyruvate + CoA + NAD+ <=> Acetyl-CoA + CO2 + NADH + H+ (R00209, EC 1.2.1.104). Catalysed by pyruvate dehydrogenase E1 component subunit alpha: pdhA; pyruvate dehydrogenase E1 component subunit beta: pdhB, IC807_12185; dihydrolipoyl dehydrogenase: lpdA; pyruvate dehydrogenase E2 component (dihydrolipoyllysine-residue acetyltransferase): IC807_00960, IC807_02755, IC807_12195, IC807_17190. Alternatively: 2 Reduced ferredoxin + Acetyl-CoA + CO2 + 2 H+ <=> 2 Oxidized ferredoxin + Pyruvate + CoA (R01196, EC 1.2.7.11). Catalysed by 2-oxoglutarate/2-oxoacid ferredoxin oxidoreductase subunit alpha: IC807_02120; 2-oxoglutarate/2-oxoacid ferredoxin oxidoreductase subunit beta: IC807_02125.
4. Enzyme N6-(dihydrolipoyl)lysine <=> Enzyme N6-(lipoyl)lysine. Reaction R07618 (lpdA), as in step 6 of reaction sequence 3.

## Reaction sequence 49
1. Phosphatidate <=> CDP-diacylglycerol. CTP + Phosphatidate <=> Diphosphate + CDP-diacylglycerol (R01799, EC 2.7.7.41). Catalysed by phosphatidate cytidylyltransferase: IC807_01875.
2. CDP-diacylglycerol <=> Phosphatidylserine. CDP-diacylglycerol + L-Serine <=> CMP + Phosphatidylserine (R01800, EC 2.7.8.8). Catalysed by CDP-diacylglycerol---serine O-phosphatidyltransferase: pssA (IC807_08790).
3. Phosphatidylserine <=> Phosphatidylethanolamine. Phosphatidylserine <=> Phosphatidylethanolamine + CO2 (R02055, EC 4.1.1.65). Catalysed by phosphatidylserine decarboxylase: IC807_08785.

## Reaction sequence 50
1. Carbamoyl phosphate + L-Ornithine <=> L-Citrulline. Carbamoyl phosphate + L-Ornithine <=> Orthophosphate + L-Citrulline (R01398, EC 2.1.3.3). Catalysed by ornithine carbamoyltransferase: argF (IC807_17615).
2. L-Citrulline + L-Aspartate <=> N-(L-Arginino)succinate. ATP + L-Citrulline + L-Aspartate <=> AMP + Diphosphate + N-(L-Arginino)succinate (R01954, EC 6.3.4.5). Catalysed by argininosuccinate synthase: IC807_10000.
3. N-(L-Arginino)succinate <=> L-Arginine + Fumarate. N-(L-Arginino)succinate <=> Fumarate + L-Arginine (R01086, EC 4.3.2.1). Catalysed by argininosuccinate lyase: argH (IC807_09995).

## Reaction sequence 51
1. Octanoyl-[acp] <=> [Glycine cleavage system H]-N6-octanoyl-L-lysine. Octanoyl-[acp] + Glycine cleavage system H <=> [Glycine cleavage system H]-N6-octanoyl-L-lysine + Acyl-carrier protein (R12428, EC 2.3.1.181). Catalysed by lipoyl(octanoyl) transferase: IC807_08260.
2. [Glycine cleavage system H]-N6-octanoyl-L-lysine <=> Dihydrolipoylprotein. [Glycine cleavage system H]-N6-octanoyl-L-lysine + [Fe-S] cluster scaffold protein carrying a [4Fe-4S]2+ cluster + 2 S-Adenosyl-L-methionine + 2 Reduced [2Fe-2S] ferredoxin + 8 H+ <=> Dihydrolipoylprotein + [Fe-S] cluster scaffold protein + 2 Hydrogen sulfide + 4 Fe2+ + 2 L-Methionine + 2 5'-Deoxyadenosine + 2 Oxidized [2Fe-2S] ferredoxin (R12424, EC 2.8.1.8). Catalysed by lipoyl synthase: lipA (IC807_11020).
3. Dihydrolipoylprotein <=> Enzyme N6-(dihydrolipoyl)lysine. Dihydrolipoylprotein + Lipoyl-carrier protein E2 <=> Glycine cleavage system H + Enzyme N6-(dihydrolipoyl)lysine (R12432, EC 2.3.1.204). Catalysed by lipoyl-[GcvH]:protein N-lipoyltransferase: IC807_13100.

## Reaction sequence 52
1. D-Fructose 6-phosphate <=> D-Mannose 6-phosphate. D-Mannose 6-phosphate <=> D-Fructose 6-phosphate (R00772, EC 5.3.1.8). Catalysed by mannose-6-phosphate isomerase: manA (IC807_13310).
2. D-Mannose 6-phosphate <=> D-Mannose 1-phosphate (R01818, EC 5.4.2.8). Catalysed by phosphomannomutase / phosphoglucomutase: IC807_15510.
3. D-Mannose 1-phosphate <=> GDP-mannose. GTP + D-Mannose 1-phosphate <=> Diphosphate + GDP-mannose (R00885, EC 2.7.7.13). Catalysed by mannose-1-phosphate guanylyltransferase: IC807_15495.

## Reaction sequence 53
1. L-Serine <=> O-Acetyl-L-serine. L-Serine + Acetyl-CoA <=> O-Acetyl-L-serine + CoA (R00586, EC 2.3.1.30). Catalysed by serine O-acetyltransferase: cysE (IC807_14020).
2. O-Acetyl-L-serine + Hydrogen sulfide <=> L-Cysteine. O-Acetyl-L-serine + Hydrogen sulfide <=> L-Cysteine + Acetate (R00897, EC 2.5.1.47). Catalysed by cysteine synthase: cysK (IC807_03660), cysK (IC807_13865).

## Reaction sequence 54
1. Acetyl-CoA <=> Acetyl phosphate. Acetyl-CoA + Orthophosphate <=> CoA + Acetyl phosphate (R00230, EC 2.3.1.8). Catalysed by phosphate acetyltransferase: pta (IC807_13105); putative phosphotransacetylase: IC807_00560.
2. Acetyl phosphate <=> Acetate. ATP + Acetate <=> ADP + Acetyl phosphate (R00315, EC 2.7.2.1). Catalysed by acetate kinase: IC807_10110.

## Reaction sequence 55
1. UDP-glucose <=> UDP-glucuronate. UDP-glucose + H2O + 2 NAD+ <=> UDP-glucuronate + 2 NADH + 2 H+ (R00286, EC 1.1.1.22). Catalysed by UDPglucose 6-dehydrogenase: IC807_00105, IC807_12315, IC807_12560.
2. UDP-glucuronate <=> UDP-D-galacturonate (R01385, EC 5.1.3.6). Catalysed by UDP-glucuronate 4-epimerase: IC807_09550.

## Reaction sequence 56
1. Uroporphyrinogen III <=> Precorrin 2. Reaction R03194 (cobA), as in step 6 of reaction sequence 18.
2. Precorrin 2 <=> Sirohydrochlorin. Reaction R03947 (IC807_15710), as in step 7 of reaction sequence 18.
3. Sirohydrochlorin <=> Cobalt-sirohydrochlorin. Sirohydrochlorin + Cobalt ion <=> Cobalt-sirohydrochlorin + 2 H+ (R05807, EC 4.99.1.3). Catalysed by sirohydrochlorin cobaltochelatase: IC807_05180.
4. Cobalt-sirohydrochlorin <=> Cobalt-factor III. Cobalt-sirohydrochlorin + S-Adenosyl-L-methionine <=> Cobalt-factor III + S-Adenosyl-L-homocysteine (R05808, EC 2.1.1.151). Catalysed by precorrin-2/cobalt-factor-2 C20-methyltransferase: cobI (IC807_05155).
5. Cobalt-factor III <=> Cobalt-precorrin 4. S-Adenosyl-L-methionine + Cobalt-factor III + Reduced acceptor <=> S-Adenosyl-L-homocysteine + Cobalt-precorrin 4 + Acceptor (R11580, EC 2.1.1.272). Catalysed by cobalt-factor III methyltransferase: cobJ (IC807_05185).
6. Cobalt-precorrin 4 <=> Cobalt-precorrin 5A. Cobalt-precorrin 4 + S-Adenosyl-L-methionine <=> Cobalt-precorrin 5A + S-Adenosyl-L-homocysteine (R05810, EC 2.1.1.271). Catalysed by precorrin-4/cobalt-precorrin-4 C11-methyltransferase: cobM (IC807_05150).
7. Cobalt-precorrin 5A <=> Cobalt-precorrin 5B. Cobalt-precorrin 5A + H2O <=> Cobalt-precorrin 5B + Acetaldehyde (R07772, EC 3.7.1.12). Catalysed by cobalt-precorrin 5A hydrolase: IC807_05145.
8. Cobalt-precorrin 5B <=> Cobalt-precorrin 6. Cobalt-precorrin 5B + S-Adenosyl-L-methionine <=> Cobalt-precorrin 6 + S-Adenosyl-L-homocysteine (R07773, EC 2.1.1.195). Catalysed by cobalt-precorrin-5B (C1)-methyltransferase: IC807_05165.
9. Cobalt-precorrin 6 <=> Cobalt-dihydro-precorrin 6. Cobalt-precorrin 6 + NADH + H+ <=> Cobalt-dihydro-precorrin 6 + NAD+ (R05812, EC 1.3.1.106). Catalysed by precorrin-6A/cobalt-precorrin-6A reductase: cobK (IC807_05175).
10. Cobalt-dihydro-precorrin 6 <=> Cobalt-precorrin 7. Cobalt-dihydro-precorrin 6 + S-Adenosyl-L-methionine <=> Cobalt-precorrin 7 + S-Adenosyl-L-homocysteine + CO2 (R07774, EC 2.1.1.196). Catalysed by precorrin-6B C5,15-methyltransferase / cobalt-precorrin-6B C5,C15-methyltransferase: IC807_05160.
11. Cobalt-precorrin 7 <=> Cobalt-precorrin 8. Cobalt-precorrin 7 + S-Adenosyl-L-methionine <=> Cobalt-precorrin 8 + S-Adenosyl-L-homocysteine (R07775, EC 2.1.1.289). Catalysed by precorrin-6B C5,15-methyltransferase / cobalt-precorrin-6B C5,C15-methyltransferase: IC807_05160.
12. Cobalt-precorrin 8 <=> Cobyrinate (R05814, EC 5.4.99.60). Catalysed by precorrin-8X/cobalt-precorrin-8 methylmutase: IC807_05170.
13. Cobyrinate <=> Cob(II)yrinate a,c diamide. Cobyrinate + 2 L-Glutamine + 2 ATP + 2 H2O <=> Cob(II)yrinate a,c diamide + 2 L-Glutamate + 2 ADP + 2 Orthophosphate (R05815, EC 6.3.5.11). Catalysed by cobyrinic acid a,c-diamide synthase: IC807_05140.

## Reaction sequence 57 (genes listed for only part of it)
1. beta-D-Glucose 6-phosphate <=> D-Glucono-1,5-lactone 6-phosphate. beta-D-Glucose 6-phosphate + NADP+ <=> D-Glucono-1,5-lactone 6-phosphate + NADPH + H+ (R02736, EC 1.1.1.363, 1.1.1.49). Catalysed by glucose-6-phosphate 1-dehydrogenase: IC807_06435, IC807_07775. Alternatively: beta-D-Glucose 6-phosphate + NAD+ <=> D-Glucono-1,5-lactone 6-phosphate + NADH + H+ (R10907, EC 1.1.1.363). Catalysed by glucose-6-phosphate 1-dehydrogenase: IC807_06435, IC807_07775.
2. D-Glucono-1,5-lactone 6-phosphate <=> 6-Phospho-D-gluconate. Reaction R02035. No gene is listed for this step.
3. 6-Phospho-D-gluconate <=> D-Ribulose 5-phosphate. 6-Phospho-D-gluconate + NADP+ <=> D-Ribulose 5-phosphate + CO2 + NADPH + H+ (R01528, EC 1.1.1.44). Catalysed by 6-phosphogluconate dehydrogenase: gnd (IC807_06430), gndA (IC807_07815). Alternatively: 6-Phospho-D-gluconate + NAD+ <=> D-Ribulose 5-phosphate + CO2 + NADH + H+ (R10221, EC 1.1.1.343). Catalysed by 6-phosphogluconate dehydrogenase: gnd, gndA.
4. D-Ribulose 5-phosphate <=> D-Xylulose 5-phosphate. Reaction R01529 (IC807_01495), as in step 4 of reaction sequence 29.
5. From the product of step 3: D-Ribulose 5-phosphate <=> D-Ribose 5-phosphate. Reaction R01056 (rpiB), as in step 5 of reaction sequence 29.
6. D-Ribose 5-phosphate + D-Xylulose 5-phosphate <=> Sedoheptulose 7-phosphate + D-Glyceraldehyde 3-phosphate. Reaction R01641 (tkt), as in step 3 of reaction sequence 29.
7. Sedoheptulose 7-phosphate + D-Glyceraldehyde 3-phosphate <=> D-Erythrose 4-phosphate + D-Fructose 6-phosphate. Reaction R08575 (fsa), as in step 2 of reaction sequence 29.
8. D-Erythrose 4-phosphate + D-Xylulose 5-phosphate <=> D-Fructose 6-phosphate + D-Glyceraldehyde 3-phosphate. Reaction R01067 (tkt), as in step 1 of reaction sequence 29.
9. D-Fructose 6-phosphate <=> alpha-D-Glucose 6-phosphate. Reaction R13199 (IC807_06425, IC807_10785), as in step 2 of reaction sequence 8.
10. alpha-D-Glucose 6-phosphate <=> beta-D-Glucose 6-phosphate (R02739, EC 5.3.1.9). Catalysed by glucose-6-phosphate isomerase: IC807_06425, IC807_10785.

## Reaction sequence 58
1. L-Glutamate <=> L-Glutamyl-tRNA(Glu). tRNA(Glu) + L-Glutamate + ATP <=> L-Glutamyl-tRNA(Glu) + Diphosphate + AMP (R05578, EC 6.1.1.24). Catalysed by nondiscriminating glutamyl-tRNA synthetase: IC807_14015.
2. L-Glutamyl-tRNA(Glu) <=> (S)-4-Amino-5-oxopentanoate. Reaction R04109 (IC807_09375), as in step 1 of reaction sequence 16.
3. (S)-4-Amino-5-oxopentanoate <=> 5-Aminolevulinate. Reaction R02272 (hemL, IC807_16120), as in step 2 of reaction sequence 16.
4. 5-Aminolevulinate <=> Porphobilinogen. Reaction R00036 (hemB), as in step 3 of reaction sequence 16.
5. Porphobilinogen <=> Hydroxymethylbilane. Reaction R00084 (hemC), as in step 4 of reaction sequence 16.
6. Hydroxymethylbilane <=> Uroporphyrinogen III. Reaction R03165 (IC807_05330, IC807_09360), as in step 5 of reaction sequence 16.
7. Uroporphyrinogen III <=> Coproporphyrinogen III. Reaction R03197 (hemE), as in step 6 of reaction sequence 16.
8. Coproporphyrinogen III <=> Protoporphyrinogen IX. Coproporphyrinogen III + 2 S-Adenosyl-L-methionine <=> Protoporphyrinogen IX + 2 CO2 + 2 L-Methionine + 2 5'-Deoxyadenosine (R06895, EC 1.3.98.3). Catalysed by oxygen-independent coproporphyrinogen III oxidase: IC807_08680, IC807_16760.
9. Protoporphyrinogen IX <=> Protoporphyrin. Protoporphyrinogen IX + 3 Oxygen <=> Protoporphyrin + 3 Hydrogen peroxide (R03222, EC 1.3.3.4). Catalysed by protoporphyrinogen/coproporphyrinogen III oxidase: hemY.
10. Protoporphyrin <=> Heme. Protoporphyrin + Fe2+ <=> Heme + 2 H+ (R00310, EC 4.98.1.1). Catalysed by protoporphyrin/coproporphyrin ferrochelatase: hemH.

## Reaction sequence 59 (genes listed for only part of it)
1. L-Aspartate <=> 4-Phospho-L-aspartate. Reaction R00480 (dapG, IC807_12045), as in step 1 of reaction sequence 10.
2. 4-Phospho-L-aspartate <=> L-Aspartate 4-semialdehyde. Reaction R02291 (asd), as in step 2 of reaction sequence 10.
3. L-Aspartate 4-semialdehyde <=> (2S,4S)-4-Hydroxy-2,3,4,5-tetrahydrodipicolinate. Reaction R10147 (dapA, hpaI), as in step 3 of reaction sequence 10.
4. (2S,4S)-4-Hydroxy-2,3,4,5-tetrahydrodipicolinate <=> 2,3,4,5-Tetrahydrodipicolinate. Reaction R04198 (IC807_07080), as in step 4 of reaction sequence 10. Alternatively: Reaction R04199 (IC807_07080), as in step 4 of reaction sequence 10.
5. 2,3,4,5-Tetrahydrodipicolinate <=> N-Succinyl-2-L-amino-6-oxoheptanedioate. Reaction R04365. No gene is listed for this step.
6. N-Succinyl-2-L-amino-6-oxoheptanedioate <=> N-Succinyl-LL-2,6-diaminoheptanedioate. N-Succinyl-LL-2,6-diaminoheptanedioate + 2-Oxoglutarate <=> N-Succinyl-2-L-amino-6-oxoheptanedioate + L-Glutamate (R04475, EC 2.6.1.17). Catalysed by acetylornithine/N-succinyldiaminopimelate aminotransferase: IC807_17600.
7. N-Succinyl-LL-2,6-diaminoheptanedioate <=> LL-2,6-Diaminoheptanedioate. N-Succinyl-LL-2,6-diaminoheptanedioate + H2O <=> Succinate + LL-2,6-Diaminoheptanedioate (R02734, EC 3.5.1.18). Catalysed by succinyl-diaminopimelate desuccinylase: pepV (IC807_10325).
8. LL-2,6-Diaminoheptanedioate <=> meso-2,6-Diaminoheptanedioate. Reaction R02735 (IC807_10930), as in step 8 of reaction sequence 10.
9. meso-2,6-Diaminoheptanedioate <=> L-Lysine. Reaction R00451 (lysA), as in step 9 of reaction sequence 10.

## Reaction sequence 60 (genes listed for only part of it)
1. Catechol <=> 2-Hydroxymuconate semialdehyde. Reaction R00816. No gene is listed for this step.
2. 2-Hydroxymuconate semialdehyde <=> 2-Hydroxymuconate. 2-Hydroxymuconate semialdehyde + NAD+ + H2O <=> 2-Hydroxymuconate + NADH + H+ (R02762, EC 1.2.1.85). Catalysed by aminomuconate-semialdehyde/2-hydroxymuconate-6-semialdehyde dehydrogenase: IC807_03350.
3. 2-Hydroxymuconate <=> gamma-Oxalocrotonate (R03966, EC 5.3.2.6). Catalysed by 4-oxalocrotonate tautomerase: IC807_03375, IC807_13070.
4. gamma-Oxalocrotonate <=> 2-Hydroxy-2,4-pentadienoate. gamma-Oxalocrotonate <=> 2-Hydroxy-2,4-pentadienoate + CO2 (R02602, EC 4.1.1.77). Catalysed by 2-oxo-3-hexenedioate decarboxylase: IC807_03370.
5. 2-Hydroxy-2,4-pentadienoate <=> 4-Hydroxy-2-oxopentanoate. 2-Hydroxy-2,4-pentadienoate + H2O <=> 4-Hydroxy-2-oxopentanoate (R02601, EC 4.2.1.80). Catalysed by 2-keto-4-pentenoate hydratase: IC807_03355.
6. 4-Hydroxy-2-oxopentanoate <=> Pyruvate + Acetaldehyde. Acetaldehyde + Pyruvate <=> 4-Hydroxy-2-oxopentanoate (R00750, EC 4.1.3.39). Catalysed by 4-hydroxy 2-oxovalerate aldolase: dmpG (IC807_03365).
7. Acetaldehyde <=> Acetyl-CoA. Acetaldehyde + CoA + NAD+ <=> Acetyl-CoA + NADH + H+ (R00228, EC 1.2.1.10). Catalysed by acetaldehyde dehydrogenase: IC807_03360.
8. New starting compound: 4-Methylcatechol <=> 2-Hydroxy-5-methyl-cis,cis-muconic semialdehyde. Reaction R05295. No gene is listed for this step.
9. 2-Hydroxy-5-methyl-cis,cis-muconic semialdehyde <=> 2-Hydroxy-5-methyl-cis,cis-muconate. 2-Hydroxy-5-methyl-cis,cis-muconic semialdehyde + NAD+ + H2O <=> 2-Hydroxy-5-methyl-cis,cis-muconate + NADH + H+ (R05353, EC 1.2.1.85). Catalysed by aminomuconate-semialdehyde/2-hydroxymuconate-6-semialdehyde dehydrogenase: IC807_03350.
10. 2-Hydroxy-5-methyl-cis,cis-muconate <=> 2-Oxo-5-methyl-cis-muconate (R05389, EC 5.3.2.6). Catalysed by 4-oxalocrotonate tautomerase: IC807_03375, IC807_13070.
11. 2-Oxo-5-methyl-cis-muconate <=> 2-Hydroxy-cis-hex-2,4-dienoate. 2-Oxo-5-methyl-cis-muconate <=> 2-Hydroxy-cis-hex-2,4-dienoate + CO2 (R05374, EC 4.1.1.77). Catalysed by 2-oxo-3-hexenedioate decarboxylase: IC807_03370.
12. 2-Hydroxy-cis-hex-2,4-dienoate <=> 4-Hydroxy-2-oxohexanoic acid. Reaction R05864. No gene is listed for this step.
13. 4-Hydroxy-2-oxohexanoic acid <=> Pyruvate + Propanal. Reaction R05298. No gene is listed for this step.
14. Propanal <=> Propanoyl-CoA. Reaction R09097. No gene is listed for this step.

## Reaction sequence 61 (genes listed for only part of it)
1. D-Glyceraldehyde 3-phosphate + Pyruvate <=> 1-Deoxy-D-xylulose 5-phosphate. Pyruvate + D-Glyceraldehyde 3-phosphate <=> 1-Deoxy-D-xylulose 5-phosphate + CO2 (R05636, EC 2.2.1.7). Catalysed by 1-deoxy-D-xylulose-5-phosphate synthase: IC807_08110.
2. 1-Deoxy-D-xylulose 5-phosphate <=> 2-C-Methyl-D-erythritol 4-phosphate. 2-C-Methyl-D-erythritol 4-phosphate + NADP+ <=> 1-Deoxy-D-xylulose 5-phosphate + NADPH + H+ (R05688, EC 1.1.1.267). Catalysed by 1-deoxy-D-xylulose-5-phosphate reductoisomerase: IC807_01880.
3. 2-C-Methyl-D-erythritol 4-phosphate <=> 4-(Cytidine 5'-diphospho)-2-C-methyl-D-erythritol. 2-C-Methyl-D-erythritol 4-phosphate + CTP <=> 4-(Cytidine 5'-diphospho)-2-C-methyl-D-erythritol + Diphosphate (R05633, EC 2.7.7.60). Catalysed by 2-C-methyl-D-erythritol 4-phosphate cytidylyltransferase: IC807_14005.
4. 4-(Cytidine 5'-diphospho)-2-C-methyl-D-erythritol <=> 2-Phospho-4-(cytidine 5'-diphospho)-2-C-methyl-D-erythritol. 4-(Cytidine 5'-diphospho)-2-C-methyl-D-erythritol + ATP <=> 2-Phospho-4-(cytidine 5'-diphospho)-2-C-methyl-D-erythritol + ADP (R05634, EC 2.7.1.148). Catalysed by 4-diphosphocytidyl-2-C-methyl-D-erythritol kinase: IC807_13725.
5. 2-Phospho-4-(cytidine 5'-diphospho)-2-C-methyl-D-erythritol <=> 2-C-Methyl-D-erythritol 2,4-cyclodiphosphate. 2-Phospho-4-(cytidine 5'-diphospho)-2-C-methyl-D-erythritol <=> 2-C-Methyl-D-erythritol 2,4-cyclodiphosphate + CMP (R05637, EC 4.6.1.12). Catalysed by 2-C-methyl-D-erythritol 2,4-cyclodiphosphate synthase: IC807_14010.
6. 2-C-Methyl-D-erythritol 2,4-cyclodiphosphate <=> 1-Hydroxy-2-methyl-2-butenyl 4-diphosphate. 2-C-Methyl-D-erythritol 2,4-cyclodiphosphate + 2 Reduced ferredoxin <=> 1-Hydroxy-2-methyl-2-butenyl 4-diphosphate + H2O + 2 Oxidized ferredoxin (R08689, EC 1.17.7.1). Catalysed by (E)-4-hydroxy-3-methylbut-2-enyl-diphosphate synthase: ispG (IC807_08475). Alternatively: 1-Hydroxy-2-methyl-2-butenyl 4-diphosphate + H2O + Oxidized flavodoxin <=> 2-C-Methyl-D-erythritol 2,4-cyclodiphosphate + Reduced flavodoxin (R10859, EC 1.17.7.3). Catalysed by (E)-4-hydroxy-3-methylbut-2-enyl-diphosphate synthase: ispG.
7. 1-Hydroxy-2-methyl-2-butenyl 4-diphosphate <=> Isopentenyl diphosphate. 1-Hydroxy-2-methyl-2-butenyl 4-diphosphate + 2 Reduced ferredoxin + 2 H+ <=> Isopentenyl diphosphate + 2 Oxidized ferredoxin + H2O (R05884, EC 1.17.7.4). Catalysed by 4-hydroxy-3-methylbut-2-en-1-yl diphosphate reductase: IC807_08530.
8. Isopentenyl diphosphate <=> Dimethylallyl diphosphate. Reaction R01123. No gene is listed for this step.

## Reaction sequence 62 (genes listed for only part of it)
1. Malonyl-[acyl-carrier protein] <=> Malonyl-[acp] methyl ester. Reaction R09543. No gene is listed for this step.
2. Malonyl-[acp] methyl ester <=> 3-Ketoglutaryl-[acp] methyl ester. Malonyl-[acp] methyl ester + Malonyl-[acyl-carrier protein] <=> 3-Ketoglutaryl-[acp] methyl ester + CO2 + Acyl-carrier protein (R10115, EC 2.3.1.179). Catalysed by 3-oxoacyl-[acyl-carrier-protein] synthase II: fabF.
3. 3-Ketoglutaryl-[acp] methyl ester <=> 3-Hydroxyglutaryl-[acp] methyl ester. 3-Ketoglutaryl-[acp] methyl ester + NADPH + H+ <=> 3-Hydroxyglutaryl-[acp] methyl ester + NADP+ (R10116, EC 1.1.1.100). Catalysed by 3-oxoacyl-[acyl-carrier protein] reductase: IC807_00800, fabG, IC807_02050, IC807_04340, IC807_09980, IC807_10075.
4. 3-Hydroxyglutaryl-[acp] methyl ester <=> Enoylglutaryl-[acp] methyl ester. 3-Hydroxyglutaryl-[acp] methyl ester <=> Enoylglutaryl-[acp] methyl ester + H2O (R10117, EC 4.2.1.59). Catalysed by 3-hydroxyacyl-[acyl-carrier-protein] dehydratase: fabZ.
5. Enoylglutaryl-[acp] methyl ester <=> Glutaryl-[acp] methyl ester. Enoylglutaryl-[acp] methyl ester + NADPH + H+ <=> Glutaryl-[acp] methyl ester + NADP+ (R10118, EC 1.3.1.10). Catalysed by enoyl-[acyl-carrier protein] reductase I: fabI.
6. Glutaryl-[acp] methyl ester <=> 3-Ketopimeloyl-[acp] methyl ester. Glutaryl-[acp] methyl ester + Malonyl-[acyl-carrier protein] <=> 3-Ketopimeloyl-[acp] methyl ester + CO2 + Acyl-carrier protein (R10119, EC 2.3.1.179). Catalysed by 3-oxoacyl-[acyl-carrier-protein] synthase II: fabF.
7. 3-Ketopimeloyl-[acp] methyl ester <=> 3-Hydroxypimeloyl-[acp] methyl ester. 3-Ketopimeloyl-[acp] methyl ester + NADPH + H+ <=> 3-Hydroxypimeloyl-[acp] methyl ester + NADP+ (R10120, EC 1.1.1.100). Catalysed by 3-oxoacyl-[acyl-carrier protein] reductase: IC807_00800, fabG, IC807_02050, IC807_04340, IC807_09980, IC807_10075.
8. 3-Hydroxypimeloyl-[acp] methyl ester <=> Enoylpimeloyl-[acp] methyl ester. 3-Hydroxypimeloyl-[acp] methyl ester <=> Enoylpimeloyl-[acp] methyl ester + H2O (R10121, EC 4.2.1.59). Catalysed by 3-hydroxyacyl-[acyl-carrier-protein] dehydratase: fabZ.
9. Enoylpimeloyl-[acp] methyl ester <=> Pimeloyl-[acyl-carrier protein] methyl ester. Enoylpimeloyl-[acp] methyl ester + NADPH + H+ <=> Pimeloyl-[acyl-carrier protein] methyl ester + NADP+ (R10122, EC 1.3.1.10). Catalysed by enoyl-[acyl-carrier protein] reductase I: fabI.
10. Pimeloyl-[acyl-carrier protein] methyl ester <=> Pimeloyl-[acyl-carrier protein]. Reaction R09725. No gene is listed for this step.

## Reaction sequence 63 (genes listed for only part of it)
1. Sulfur-carrier protein <=> Adenylyl-[sulfur-carrier protein]. Sulfur-carrier protein + ATP <=> Adenylyl-[sulfur-carrier protein] + Diphosphate (R07459, EC 2.7.7.73). Catalysed by sulfur carrier protein ThiS adenylyltransferase: IC807_16685.
2. Adenylyl-[sulfur-carrier protein] <=> Thiocarboxy-[sulfur-carrier protein]. [Enzyme]-S-sulfanylcysteine + Adenylyl-[sulfur-carrier protein] + Reduced acceptor <=> AMP + Thiocarboxy-[sulfur-carrier protein] + [Enzyme]-cysteine + Acceptor (R07461, EC 2.8.1.4). Catalysed by tRNA uracil 4-sulfurtransferase: thiI (IC807_10160).
3. New starting compound: Glycine <=> Iminoglycine. Glycine + Oxygen <=> Iminoglycine + Hydrogen peroxide (R07463, EC 1.4.3.19). Catalysed by glycine oxidase: thiO (IC807_16670).
4. 1-Deoxy-D-xylulose 5-phosphate + Iminoglycine + Thiocarboxy-[sulfur-carrier protein] <=> 2-[(2R,5Z)-2-Carboxy-4-methylthiazol-5(2H)-ylidene]ethyl phosphate. 1-Deoxy-D-xylulose 5-phosphate + Iminoglycine + Thiocarboxy-[sulfur-carrier protein] <=> 2-[(2R,5Z)-2-Carboxy-4-methylthiazol-5(2H)-ylidene]ethyl phosphate + Sulfur-carrier protein + 2 H2O (R10247, EC 2.8.1.10). Catalysed by thiazole synthase: IC807_16680.
5. 2-[(2R,5Z)-2-Carboxy-4-methylthiazol-5(2H)-ylidene]ethyl phosphate <=> 2-(2-Carboxy-4-methylthiazol-5-yl)ethyl phosphate (R09977, EC 5.3.99.10). Catalysed by thiazole tautomerase (transcriptional regulator TenI): tenI (IC807_16665).
6. New starting compound: Aminoimidazole ribotide <=> 4-Amino-2-methyl-5-(phosphooxymethyl)pyrimidine. Aminoimidazole ribotide + S-Adenosyl-L-methionine <=> 4-Amino-2-methyl-5-(phosphooxymethyl)pyrimidine + 5'-Deoxyadenosine + L-Methionine + Formate + CO (R03472, EC 4.1.99.17). Catalysed by phosphomethylpyrimidine synthase: thiC (IC807_15545).
7. 4-Amino-2-methyl-5-(phosphooxymethyl)pyrimidine <=> 4-Amino-5-hydroxymethyl-2-methylpyrimidine diphosphate. Reaction R04509 (thiD), as in step 3 of reaction sequence 45.
8. 4-Amino-5-hydroxymethyl-2-methylpyrimidine diphosphate + 2-(2-Carboxy-4-methylthiazol-5-yl)ethyl phosphate <=> Thiamin monophosphate. 4-Amino-5-hydroxymethyl-2-methylpyrimidine diphosphate + 2-(2-Carboxy-4-methylthiazol-5-yl)ethyl phosphate <=> Thiamin monophosphate + Diphosphate + CO2 (R10712, EC 2.5.1.3). Catalysed by thiamine-phosphate pyrophosphorylase: IC807_03595.
9. Thiamin monophosphate <=> Thiamin diphosphate. Reaction R00617. No gene is listed for this step.

## Reaction sequence 64 (genes listed for only part of it)
1. L-Leucine <=> 4-Methyl-2-oxopentanoate. L-Leucine + 2-Oxoglutarate <=> 4-Methyl-2-oxopentanoate + L-Glutamate (R01090, EC 2.6.1.42). Catalysed by branched-chain amino acid aminotransferase: ilvE.
2. 4-Methyl-2-oxopentanoate + Enzyme N6-(lipoyl)lysine => [Dihydrolipoyllysine-residue (2-methylpropanoyl)transferase] S-(3-methylbutanoyl)dihydrolipoyllysine. 4-Methyl-2-oxopentanoate + Thiamin diphosphate <=> 3-Methyl-1-hydroxybutyl-ThPP + CO2 (R07601, EC 1.2.4.4). Catalysed by 2-oxoisovalerate dehydrogenase E1 component subunit alpha: IC807_08040; 2-oxoisovalerate dehydrogenase E1 component subunit beta: IC807_06145, IC807_08035. Then: 3-Methyl-1-hydroxybutyl-ThPP + Enzyme N6-(lipoyl)lysine <=> [Dihydrolipoyllysine-residue (2-methylpropanoyl)transferase] S-(3-methylbutanoyl)dihydrolipoyllysine + Thiamin diphosphate (R07602, EC 1.2.4.4). Catalysed by 2-oxoisovalerate dehydrogenase E1 component subunit alpha: IC807_08040; 2-oxoisovalerate dehydrogenase E1 component subunit beta: IC807_06145, IC807_08035.
3. [Dihydrolipoyllysine-residue (2-methylpropanoyl)transferase] S-(3-methylbutanoyl)dihydrolipoyllysine <=> 3-Methylbutanoyl-CoA + Enzyme N6-(dihydrolipoyl)lysine. 3-Methylbutanoyl-CoA + Enzyme N6-(dihydrolipoyl)lysine <=> CoA + [Dihydrolipoyllysine-residue (2-methylpropanoyl)transferase] S-(3-methylbutanoyl)dihydrolipoyllysine (R04097, EC 2.3.1.168). Catalysed by 2-oxoisovalerate dehydrogenase E2 component (dihydrolipoyl transacylase): IC807_08030.
4. Enzyme N6-(dihydrolipoyl)lysine <=> Enzyme N6-(lipoyl)lysine. Reaction R07618 (lpdA), as in step 6 of reaction sequence 3.
5. From the product of step 3: 3-Methylbutanoyl-CoA <=> 3-Methylcrotonyl-CoA. 3-Methylbutanoyl-CoA + FAD <=> 3-Methylcrotonyl-CoA + FADH2 (R04095, EC 1.3.8.7). Catalysed by acyl-CoA dehydrogenase: IC807_00810, IC807_02200, IC807_04335, IC807_10085.
6. 3-Methylcrotonyl-CoA <=> 3-Methylglutaconyl-CoA. Reaction R04138. No gene is listed for this step.
7. 3-Methylglutaconyl-CoA <=> (S)-3-Hydroxy-3-methylglutaryl-CoA. Reaction R02085. No gene is listed for this step.
8. (S)-3-Hydroxy-3-methylglutaryl-CoA <=> Acetoacetate. (S)-3-Hydroxy-3-methylglutaryl-CoA <=> Acetyl-CoA + Acetoacetate (R01360, EC 4.1.3.4). Catalysed by hydroxymethylglutaryl-CoA lyase: IC807_04065, IC807_17310.

## Reaction sequence 65 (genes listed for only part of it)
1. Phenylacetic acid <=> Phenylacetyl-CoA. ATP + Phenylacetic acid + CoA <=> AMP + Diphosphate + Phenylacetyl-CoA (R02539, EC 6.2.1.30). Catalysed by phenylacetate-CoA ligase: IC807_03425, IC807_06210.
2. Phenylacetyl-CoA <=> 2-(1,2-Epoxy-1,2-dihydrophenyl)acetyl-CoA. Phenylacetyl-CoA + Oxygen + NADPH + H+ <=> 2-(1,2-Epoxy-1,2-dihydrophenyl)acetyl-CoA + H2O + NADP+ (R09838, EC 1.14.13.149). Catalysed by ring-1,2-phenylacetyl-CoA epoxidase subunit PaaA: paaA (IC807_06205); ring-1,2-phenylacetyl-CoA epoxidase subunit PaaB: paaH (IC807_06200); ring-1,2-phenylacetyl-CoA epoxidase subunit PaaC: paaC (IC807_06195); ring-1,2-phenylacetyl-CoA epoxidase subunit PaaD: paaJ (IC807_06190).
3. 2-(1,2-Epoxy-1,2-dihydrophenyl)acetyl-CoA <=> 2-Oxepin-2(3H)-ylideneacetyl-CoA (R09837, EC 5.3.3.18). Catalysed by 2-(1,2-epoxy-1,2-dihydrophenyl)acetyl-CoA isomerase: IC807_04460, IC807_06175.
4. 2-Oxepin-2(3H)-ylideneacetyl-CoA <=> 3-Oxo-5,6-dehydrosuberyl-CoA semialdehyde. Reaction R09836. No gene is listed for this step.
5. 3-Oxo-5,6-dehydrosuberyl-CoA semialdehyde <=> 3-Oxo-5,6-dehydrosuberyl-CoA. Reaction R09820. No gene is listed for this step.
6. 3-Oxo-5,6-dehydrosuberyl-CoA <=> 5-Carboxy-2-pentenoyl-CoA. 3-Oxo-5,6-dehydrosuberyl-CoA + CoA <=> 5-Carboxy-2-pentenoyl-CoA + Acetyl-CoA (R09839, EC 2.3.1.223). Catalysed by 2-(1,2-epoxy-1,2-dihydrophenyl)acetyl-CoA isomerase: IC807_04460, IC807_06175.
7. 5-Carboxy-2-pentenoyl-CoA <=> (3S)-3-Hydroxyadipyl-CoA. 5-Carboxy-2-pentenoyl-CoA + H2O <=> (3S)-3-Hydroxyadipyl-CoA (R06942, EC 4.2.1.17). Catalysed by enoyl-CoA hydratase: IC807_06180.
8. (3S)-3-Hydroxyadipyl-CoA <=> 3-Oxoadipyl-CoA. (3S)-3-Hydroxyadipyl-CoA + NAD+ <=> 3-Oxoadipyl-CoA + NADH + H+ (R06941, EC 1.1.1.157). Catalysed by 3-hydroxybutyryl-CoA dehydrogenase: IC807_02215, IC807_03270, IC807_06165, IC807_13010.
9. 3-Oxoadipyl-CoA <=> Succinyl-CoA. Succinyl-CoA + Acetyl-CoA <=> CoA + 3-Oxoadipyl-CoA (R00829, EC 2.3.1.16). Catalysed by acetyl-CoA acyltransferase: IC807_02220, IC807_10070, IC807_11190.

## Reaction sequence 66 (genes listed for only part of it)
1. Uroporphyrinogen III <=> Precorrin 2. Reaction R03194 (cobA), as in step 6 of reaction sequence 18.
2. Precorrin 2 <=> Precorrin 3A. S-Adenosyl-L-methionine + Precorrin 2 <=> S-Adenosyl-L-homocysteine + Precorrin 3A + H+ (R03948, EC 2.1.1.130). Catalysed by precorrin-2/cobalt-factor-2 C20-methyltransferase: cobI.
3. Precorrin 3A <=> Precorrin 3B. Reaction R05217. No gene is listed for this step.
4. Precorrin 3B <=> Precorrin 4. Reaction R05180. No gene is listed for this step.
5. Precorrin 4 <=> Precorrin 5. S-Adenosyl-L-methionine + Precorrin 4 <=> S-Adenosyl-L-homocysteine + Precorrin 5 (R05181, EC 2.1.1.133). Catalysed by precorrin-4/cobalt-precorrin-4 C11-methyltransferase: cobM.
6. Precorrin 5 <=> Precorrin 6X. Reaction R05219. No gene is listed for this step.

Name of this pathway: Metabolic pathways - Geobacillus zalihae
KEGG pathway gza01100
